A KEGG organism pathway
Organism: Corynebacterium stationis (Prokaryotes > Bacteria > Actinomycetota > Corynebacterium)
Genes are placed on KEGG's reference pathway by orthology. The organism may not use every step.

## Reaction sequence 1
1) Acetyl-[acyl-carrier protein] + Malonyl-[acyl-carrier protein] => Acetoacetyl-[acp]. Acetyl-[acyl-carrier protein] + Malonyl-[acyl-carrier protein] <=> Acetoacetyl-[acp] + CO2 + Acyl-carrier protein (R04355, EC 2.3.1.-). Catalysed by fatty acid synthase, bacteria type: CSTAT_01880, CSTAT_10650.
2) Acetoacetyl-[acp] => (3R)-3-Hydroxybutanoyl-[acyl-carrier protein]. (3R)-3-Hydroxybutanoyl-[acyl-carrier protein] + NADP+ <=> Acetoacetyl-[acp] + NADPH + H+ (R04533, EC 1.1.1.100, 2.3.1.-). Catalysed by 3-oxoacyl-[acyl-carrier protein] reductase: CSTAT_09200, CSTAT_09205; fatty acid synthase, bacteria type: CSTAT_01880, CSTAT_10650.
3) (3R)-3-Hydroxybutanoyl-[acyl-carrier protein] => But-2-enoyl-[acyl-carrier protein]. (3R)-3-Hydroxybutanoyl-[acyl-carrier protein] <=> But-2-enoyl-[acyl-carrier protein] + H2O (R04428, EC 2.3.1.-). Catalysed by fatty acid synthase, bacteria type: CSTAT_01880, CSTAT_10650.
4) But-2-enoyl-[acyl-carrier protein] => Butyryl-[acp]. Butyryl-[acp] + NAD+ <=> But-2-enoyl-[acyl-carrier protein] + NADH + H+ (R04429, EC 2.3.1.-). Catalysed by fatty acid synthase, bacteria type: CSTAT_01880, CSTAT_10650.
5) Butyryl-[acp] + Malonyl-[acyl-carrier protein] => 3-Oxohexanoyl-[acp]. Butyryl-[acp] + Malonyl-[acyl-carrier protein] <=> 3-Oxohexanoyl-[acp] + CO2 + Acyl-carrier protein (R04952, EC 2.3.1.-). Catalysed by fatty acid synthase, bacteria type: CSTAT_01880, CSTAT_10650.
6) 3-Oxohexanoyl-[acp] => (3R)-3-Hydroxyhexanoyl-[acyl-carrier protein]. (3R)-3-Hydroxyhexanoyl-[acyl-carrier protein] + NADP+ <=> 3-Oxohexanoyl-[acp] + NADPH + H+ (R04953, EC 1.1.1.100, 2.3.1.-). Catalysed by 3-oxoacyl-[acyl-carrier protein] reductase: CSTAT_09200, CSTAT_09205; fatty acid synthase, bacteria type: CSTAT_01880, CSTAT_10650.
7) (3R)-3-Hydroxyhexanoyl-[acyl-carrier protein] => trans-Hex-2-enoyl-[acp]. (3R)-3-Hydroxyhexanoyl-[acyl-carrier protein] <=> trans-Hex-2-enoyl-[acp] + H2O (R04954, EC 2.3.1.-). Catalysed by fatty acid synthase, bacteria type: CSTAT_01880, CSTAT_10650.
8) trans-Hex-2-enoyl-[acp] => Hexanoyl-[acp]. Hexanoyl-[acp] + NAD+ <=> trans-Hex-2-enoyl-[acp] + NADH + H+ (R04955, EC 2.3.1.-). Catalysed by fatty acid synthase, bacteria type: CSTAT_01880, CSTAT_10650.
9) Hexanoyl-[acp] + Malonyl-[acyl-carrier protein] => 3-Oxooctanoyl-[acp]. Hexanoyl-[acp] + Malonyl-[acyl-carrier protein] <=> 3-Oxooctanoyl-[acp] + CO2 + Acyl-carrier protein (R04957, EC 2.3.1.-). Catalysed by fatty acid synthase, bacteria type: CSTAT_01880, CSTAT_10650.
10) 3-Oxooctanoyl-[acp] => (3R)-3-Hydroxyoctanoyl-[acyl-carrier protein]. (3R)-3-Hydroxyoctanoyl-[acyl-carrier protein] + NADP+ <=> 3-Oxooctanoyl-[acp] + NADPH + H+ (R04536, EC 1.1.1.100, 2.3.1.-). Catalysed by 3-oxoacyl-[acyl-carrier protein] reductase: CSTAT_09200, CSTAT_09205; fatty acid synthase, bacteria type: CSTAT_01880, CSTAT_10650.
11) (3R)-3-Hydroxyoctanoyl-[acyl-carrier protein] => trans-Oct-2-enoyl-[acp]. (3R)-3-Hydroxyoctanoyl-[acyl-carrier protein] <=> trans-Oct-2-enoyl-[acp] + H2O (R04537, EC 2.3.1.-). Catalysed by fatty acid synthase, bacteria type: CSTAT_01880, CSTAT_10650.
12) trans-Oct-2-enoyl-[acp] => Octanoyl-[acp]. Octanoyl-[acp] + NAD+ <=> trans-Oct-2-enoyl-[acp] + NADH + H+ (R04958, EC 2.3.1.-). Catalysed by fatty acid synthase, bacteria type: CSTAT_01880, CSTAT_10650.
13) Octanoyl-[acp] + Malonyl-[acyl-carrier protein] => 3-Oxodecanoyl-[acp]. Octanoyl-[acp] + Malonyl-[acyl-carrier protein] <=> 3-Oxodecanoyl-[acp] + CO2 + Acyl-carrier protein (R04960, EC 2.3.1.-). Catalysed by fatty acid synthase, bacteria type: CSTAT_01880, CSTAT_10650.
14) 3-Oxodecanoyl-[acp] => (3R)-3-Hydroxydecanoyl-[acyl-carrier protein]. (3R)-3-Hydroxydecanoyl-[acyl-carrier protein] + NADP+ <=> 3-Oxodecanoyl-[acp] + NADPH (R04534, EC 1.1.1.100, 2.3.1.-). Catalysed by 3-oxoacyl-[acyl-carrier protein] reductase: CSTAT_09200, CSTAT_09205; fatty acid synthase, bacteria type: CSTAT_01880, CSTAT_10650.
15) (3R)-3-Hydroxydecanoyl-[acyl-carrier protein] => trans-Dec-2-enoyl-[acp]. (3R)-3-Hydroxydecanoyl-[acyl-carrier protein] <=> trans-Dec-2-enoyl-[acp] + H2O (R04535, EC 2.3.1.-). Catalysed by fatty acid synthase, bacteria type: CSTAT_01880, CSTAT_10650.
16) trans-Dec-2-enoyl-[acp] => Decanoyl-[acp]. Decanoyl-[acp] + NAD+ <=> trans-Dec-2-enoyl-[acp] + NADH + H+ (R04961, EC 2.3.1.-). Catalysed by fatty acid synthase, bacteria type: CSTAT_01880, CSTAT_10650.
17) Decanoyl-[acp] + Malonyl-[acyl-carrier protein] => 3-Oxododecanoyl-[acp]. Decanoyl-[acp] + Malonyl-[acyl-carrier protein] <=> 3-Oxododecanoyl-[acp] + CO2 + Acyl-carrier protein (R04963, EC 2.3.1.-). Catalysed by fatty acid synthase, bacteria type: CSTAT_01880, CSTAT_10650.
18) 3-Oxododecanoyl-[acp] => (3R)-3-Hydroxydodecanoyl-[acyl-carrier protein]. (3R)-3-Hydroxydodecanoyl-[acyl-carrier protein] + NADP+ <=> 3-Oxododecanoyl-[acp] + NADPH + H+ (R04964, EC 1.1.1.100, 2.3.1.-). Catalysed by 3-oxoacyl-[acyl-carrier protein] reductase: CSTAT_09200, CSTAT_09205; fatty acid synthase, bacteria type: CSTAT_01880, CSTAT_10650.
19) (3R)-3-Hydroxydodecanoyl-[acyl-carrier protein] => trans-Dodec-2-enoyl-[acp]. (3R)-3-Hydroxydodecanoyl-[acyl-carrier protein] <=> trans-Dodec-2-enoyl-[acp] + H2O (R04965, EC 2.3.1.-). Catalysed by fatty acid synthase, bacteria type: CSTAT_01880, CSTAT_10650.
20) trans-Dodec-2-enoyl-[acp] => Dodecanoyl-[acyl-carrier protein]. Dodecanoyl-[acyl-carrier protein] + NAD+ <=> trans-Dodec-2-enoyl-[acp] + NADH + H+ (R04724, EC 2.3.1.-). Catalysed by fatty acid synthase, bacteria type: CSTAT_01880, CSTAT_10650.
21) Dodecanoyl-[acyl-carrier protein] + Malonyl-[acyl-carrier protein] => 3-Oxotetradecanoyl-[acp]. Dodecanoyl-[acyl-carrier protein] + Malonyl-[acyl-carrier protein] <=> 3-Oxotetradecanoyl-[acp] + CO2 + Acyl-carrier protein (R04726, EC 2.3.1.-). Catalysed by fatty acid synthase, bacteria type: CSTAT_01880, CSTAT_10650.
22) 3-Oxotetradecanoyl-[acp] => (3R)-3-Hydroxytetradecanoyl-[acyl-carrier protein]. (3R)-3-Hydroxytetradecanoyl-[acyl-carrier protein] + NADP+ <=> 3-Oxotetradecanoyl-[acp] + NADPH + H+ (R04566, EC 1.1.1.100, 2.3.1.-). Catalysed by 3-oxoacyl-[acyl-carrier protein] reductase: CSTAT_09200, CSTAT_09205; fatty acid synthase, bacteria type: CSTAT_01880, CSTAT_10650.
23) (3R)-3-Hydroxytetradecanoyl-[acyl-carrier protein] => trans-Tetradec-2-enoyl-[acp]. (3R)-3-Hydroxytetradecanoyl-[acyl-carrier protein] <=> trans-Tetradec-2-enoyl-[acp] + H2O (R04568, EC 2.3.1.-). Catalysed by fatty acid synthase, bacteria type: CSTAT_01880, CSTAT_10650.
24) trans-Tetradec-2-enoyl-[acp] => Tetradecanoyl-[acp]. Tetradecanoyl-[acp] + NAD+ <=> trans-Tetradec-2-enoyl-[acp] + NADH + H+ (R04966, EC 2.3.1.-). Catalysed by fatty acid synthase, bacteria type: CSTAT_01880, CSTAT_10650.
25) Tetradecanoyl-[acp] + Malonyl-[acyl-carrier protein] => 3-Oxohexadecanoyl-[acp]. Tetradecanoyl-[acp] + Malonyl-[acyl-carrier protein] <=> 3-Oxohexadecanoyl-[acp] + CO2 + Acyl-carrier protein (R04968, EC 2.3.1.-). Catalysed by fatty acid synthase, bacteria type: CSTAT_01880, CSTAT_10650.
26) 3-Oxohexadecanoyl-[acp] => (3R)-3-Hydroxypalmitoyl-[acyl-carrier protein]. (3R)-3-Hydroxypalmitoyl-[acyl-carrier protein] + NADP+ <=> 3-Oxohexadecanoyl-[acp] + NADPH + H+ (R04543, EC 1.1.1.100, 2.3.1.-). Catalysed by 3-oxoacyl-[acyl-carrier protein] reductase: CSTAT_09200, CSTAT_09205; fatty acid synthase, bacteria type: CSTAT_01880, CSTAT_10650.
27) (3R)-3-Hydroxypalmitoyl-[acyl-carrier protein] => trans-Hexadec-2-enoyl-[acp]. (3R)-3-Hydroxypalmitoyl-[acyl-carrier protein] <=> trans-Hexadec-2-enoyl-[acp] + H2O (R04544, EC 2.3.1.-). Catalysed by fatty acid synthase, bacteria type: CSTAT_01880, CSTAT_10650.
28) trans-Hexadec-2-enoyl-[acp] => Hexadecanoyl-[acp]. Hexadecanoyl-[acp] + NAD+ <=> trans-Hexadec-2-enoyl-[acp] + NADH + H+ (R04969, EC 2.3.1.-). Catalysed by fatty acid synthase, bacteria type: CSTAT_01880, CSTAT_10650.

## Reaction sequence 2
1) Acetyl-CoA => Malonyl-CoA. ATP + Acetyl-CoA + HCO3- <=> ADP + Orthophosphate + Malonyl-CoA (R00742, EC 6.4.1.2). Catalysed by acetyl-CoA/propionyl-CoA/long-chain acyl-CoA carboxylase, biotin carboxylase, biotin carboxyl carrier protein: CSTAT_03080, CSTAT_12255.
2) Malonyl-CoA => Malonyl-[acyl-carrier protein]. Malonyl-CoA + Acyl-carrier protein <=> CoA + Malonyl-[acyl-carrier protein] (R01626, EC 2.3.1.-). Catalysed by fatty acid synthase, bacteria type: CSTAT_01880, CSTAT_10650.
3) From the substrate of step 1: Acetyl-CoA => Acetyl-[acyl-carrier protein]. Acetyl-CoA + Acyl-carrier protein <=> CoA + Acetyl-[acyl-carrier protein] (R01624, EC 2.3.1.-). Catalysed by fatty acid synthase, bacteria type: CSTAT_01880, CSTAT_10650.
4) Acetyl-[acyl-carrier protein] + Malonyl-[acyl-carrier protein] => Acetoacetyl-[acp]. Reaction R04355 (CSTAT_01880, CSTAT_10650), as in step 1 of reaction sequence 1.

## Further reactions
* trans-Hexadec-2-enoyl-CoA <=> (S)-3-Hydroxyhexadecanoyl-CoA. (S)-3-Hydroxyhexadecanoyl-CoA <=> trans-Hexadec-2-enoyl-CoA + H2O (R04738, EC 4.2.1.17). Catalysed by enoyl-CoA hydratase: CSTAT_03705.
* trans-Tetradec-2-enoyl-CoA <=> (S)-3-Hydroxytetradecanoyl-CoA. (S)-3-Hydroxytetradecanoyl-CoA <=> trans-Tetradec-2-enoyl-CoA + H2O (R04740, EC 4.2.1.17). Catalysed by enoyl-CoA hydratase: CSTAT_03705.
* 2-trans-Dodecenoyl-CoA <=> (S)-3-Hydroxydodecanoyl-CoA. (S)-3-Hydroxydodecanoyl-CoA <=> 2-trans-Dodecenoyl-CoA + H2O (R04170, EC 4.2.1.17). Catalysed by enoyl-CoA hydratase: CSTAT_03705.
* trans-Dec-2-enoyl-CoA <=> (S)-Hydroxydecanoyl-CoA. (S)-Hydroxydecanoyl-CoA <=> trans-Dec-2-enoyl-CoA + H2O (R04744, EC 4.2.1.17). Catalysed by enoyl-CoA hydratase: CSTAT_03705.
* trans-Oct-2-enoyl-CoA <=> (S)-3-Hydroxyoctanoyl-CoA. (S)-3-Hydroxyoctanoyl-CoA <=> trans-Oct-2-enoyl-CoA + H2O (R04746, EC 4.2.1.17). Catalysed by enoyl-CoA hydratase: CSTAT_03705.
* trans-Hex-2-enoyl-CoA <=> (S)-Hydroxyhexanoyl-CoA. (S)-Hydroxyhexanoyl-CoA <=> trans-Hex-2-enoyl-CoA + H2O (R04749, EC 4.2.1.17). Catalysed by enoyl-CoA hydratase: CSTAT_03705.
* 3-Oxohexanoyl-CoA <=> Butanoyl-CoA + Acetyl-CoA. Acetyl-CoA + Butanoyl-CoA <=> CoA + 3-Oxohexanoyl-CoA (R01177, EC 2.3.1.9). Catalysed by acetyl-CoA C-acetyltransferase: CSTAT_12735.
* Crotonoyl-CoA <=> (S)-3-Hydroxybutanoyl-CoA. (S)-3-Hydroxybutanoyl-CoA <=> Crotonoyl-CoA + H2O (R03026, EC 4.2.1.17). Catalysed by enoyl-CoA hydratase: CSTAT_03705.
* Acetoacetyl-CoA <=> Acetyl-CoA. 2 Acetyl-CoA <=> CoA + Acetoacetyl-CoA (R00238, EC 2.3.1.9). Catalysed by acetyl-CoA C-acetyltransferase: CSTAT_12735.
* Hexadecanoic acid => Palmitoyl-CoA. ATP + Hexadecanoic acid + CoA <=> AMP + Palmitoyl-CoA + Diphosphate (R01280, EC 6.2.1.3). Catalysed by long-chain-fatty-acid---CoA ligase: CSTAT_01900, CSTAT_01905, CSTAT_01910, CSTAT_03925.
* Hexadecanoyl-[acp] => 3-Oxostearoyl-[acp]. Hexadecanoyl-[acp] + Malonyl-[acyl-carrier protein] <=> 3-Oxostearoyl-[acp] + Acyl-carrier protein + CO2 (R07762, EC 2.3.1.-). Catalysed by fatty acid synthase, bacteria type: CSTAT_01880, CSTAT_10650.
* 3-Oxostearoyl-[acp] => (3R)-3-Hydroxyoctadecanoyl-[acyl-carrier protein]. 3-Oxostearoyl-[acp] + NADPH + H+ <=> (3R)-3-Hydroxyoctadecanoyl-[acyl-carrier protein] + NADP+ (R07763, EC 1.1.1.100, 2.3.1.-). Catalysed by 3-oxoacyl-[acyl-carrier protein] reductase: CSTAT_09200, CSTAT_09205; fatty acid synthase, bacteria type: CSTAT_01880, CSTAT_10650.
* (3R)-3-Hydroxyoctadecanoyl-[acyl-carrier protein] => (2E)-Octadecenoyl-[acp]. (3R)-3-Hydroxyoctadecanoyl-[acyl-carrier protein] <=> (2E)-Octadecenoyl-[acp] + H2O (R07764, EC 2.3.1.-). Catalysed by fatty acid synthase, bacteria type: CSTAT_01880, CSTAT_10650.
* (2E)-Octadecenoyl-[acp] => Octadecanoyl-[acyl-carrier protein]. (2E)-Octadecenoyl-[acp] + NADH + H+ <=> Octadecanoyl-[acyl-carrier protein] + NAD+ (R07765, EC 2.3.1.-). Catalysed by fatty acid synthase, bacteria type: CSTAT_01880, CSTAT_10650.
* Hexadecanoyl-[acp] => Palmitoyl-CoA. Hexadecanoyl-[acp] + CoA <=> Palmitoyl-CoA + Acyl-carrier protein (R10700, EC 2.3.1.-). Catalysed by fatty acid synthase, bacteria type: CSTAT_01880, CSTAT_10650.

Name of this pathway: Fatty acid metabolism - Corynebacterium stationis
KEGG pathway csta01212
Class: Pathway map

## Modules complete in this genome
* beta-Oxidation, acyl-CoA synthesis (M00086)
* Fatty acid biosynthesis, elongation (M00083)
